De Novo Triacylglycerol Biosynthesis TG(21:0/a-13:0/17:0) (SMP0035524, PW036426)

Organism: Homo sapiens
Category: Metabolite Pathway / Metabolic

Reactions and transport
1. NADH + Dihydroxyacetone phosphate + Hydrogen Ion => NAD + Glycerol 3-phosphate; catalysed by Glycerol-3-phosphate dehydrogenase [NAD(+)], cytoplasmic (GPD1)
2. Heneicosanoyl-CoA + Glycerol 3-phosphate => Coenzyme A + LPA(21:0/0:0); catalysed by Glycerol-3-phosphate acyltransferase 1, mitochondrial (GPAM)
3. Anteisotridecanoyl-CoA + LPA(21:0/0:0) => Coenzyme A + PA(21:0/a-13:0); catalysed by 1-acyl-sn-glycerol-3-phosphate acyltransferase alpha (AGPAT1)
4. Water + PA(21:0/a-13:0) => DG(21:0/a-13:0/0:0) + Phosphate; catalysed by Phosphatidate phosphatase LPIN1 (LPIN1)
5. DG(21:0/a-13:0/0:0) + Heptadecanoyl-CoA => Coenzyme A + TG(21:0/a-13:0/17:0); catalysed by Diacylglycerol O-acyltransferase 1 (DGAT1)

Linked pathways
Glycolysis via Dihydroxyacetone phosphate

Proteins
Glycerol-3-phosphate acyltransferase 1, mitochondrial (GPAM, Q9HCL2); Glycerol-3-phosphate dehydrogenase [NAD(+)], cytoplasmic (GPD1, P21695); 1-acyl-sn-glycerol-3-phosphate acyltransferase alpha (AGPAT1, Q99943); Diacylglycerol O-acyltransferase 1 (DGAT1, O75907); Phosphatidate phosphatase LPIN1 (LPIN1, Q14693)

Metabolites
Anteisotridecanoyl-CoA; Coenzyme A; DG(21:0/a-13:0/0:0); Dihydroxyacetone phosphate; Glycerol 3-phosphate; Heneicosanoyl-CoA; Heptadecanoyl-CoA; Hydrogen Ion; LPA(21:0/0:0); NAD; NADH; PA(21:0/a-13:0); Phosphate; TG(21:0/a-13:0/17:0); Water

Summary
A triglyceride (TG, triacylglycerol, TAG, or triacylglyceride) is an ester derived from glycerol and three fatty acids. Triglycerides are the main constituents of body fat in humans and other animals, as well as vegetable fat. They are also present in the blood to enable the bidirectional transference of adipose fat and blood glucose from the liver, and are a major component of human skin oils. (Wikipedia) De novo biosynthesis of triglycerides is also known as the phosphatidic acid pathway, and it is mainly associated with the liver and adipose tissue. All membrane-localized enzymes are coloured dark green in the image. First, dihydroxyacetone phosphate (or glycerone phosphate) from glycolysis is used by the cytosolic enzyme glycerol-3-phosphate dehydrogenase [NAD(+)] to synthesize sn-glycerol 3-phosphate. Second, the mitochondrial outer membrane enzyme glycerol-3-phosphate acyltransferase esterifies an acyl-group to the sn-1 position of sn-glycerol 3-phosphate to form 1-acyl-sn-glycerol 3-phosphate (lysophosphatidic acid or LPA). The next three steps are localized to the endoplasmic reticulum membrane. The enzyme 1-acyl-sn-glycerol-3-phosphate acyltransferase converts LPA into phosphatidic acid (1,2-diacyl-sn-glycerol 3-phosphate) by esterifying an acyl-group to the sn-2 position of the glycerol backbone. Next, magnesium-dependent phosphatidate phosphatase catalyzes the conversion of phosphatidic acid into diacylglycerol. Last, the enzyme diacylglycerol O-acyltransferase synthesizes triacylglycerol from diacylglycerol and a fatty acyl-CoA.

References
PMID 18238778, PMID 21873652, PMID 16214399, PMID 8944226, PMID 24549054, PMID 7772607, PMID 14702039, PMID 17974005